# Sulfur metabolism - Yersinia pestis D182038
KEGG pathway ypx00920
Organism: Yersinia pestis D182038 (Prokaryotes > Bacteria > Enterobacteria > Yersinia)
The steps and any description are KEGG's general ones. This genome's genes are matched to them by orthology.
Class: Metabolism > Energy metabolism

## Assimilatory sulfate reduction, sulfate => H2S (module M00176, complete in this genome)
Step 1: Sulfate <=> Adenylyl sulfate. ATP + Sulfate <=> Diphosphate + Adenylyl sulfate (R00529, EC 2.7.7.4). Catalysed by sulfate adenylyltransferase subunit 1: cysN (YPD8_2948); sulfate adenylyltransferase subunit 2: cysD (YPD8_2949).
Step 2: Adenylyl sulfate => 3'-Phosphoadenylyl sulfate. ATP + Adenylyl sulfate <=> ADP + 3'-Phosphoadenylyl sulfate (R00509, EC 2.7.1.25). Catalysed by adenylylsulfate kinase: YPD8_2947.
Step 3: 3'-Phosphoadenylyl sulfate => Sulfite. Thioredoxin + 3'-Phosphoadenylyl sulfate <=> Thioredoxin disulfide + Sulfite + Adenosine 3',5'-bisphosphate (R02021, EC 1.8.4.8). Catalysed by phosphoadenosine phosphosulfate reductase: YPD8_2952.
Step 4: Sulfite <=> Hydrogen sulfide. Hydrogen sulfide + 3 NADP+ + 3 H2O <=> Sulfite + 3 NADPH + 3 H+ (R00858, EC 1.8.1.2). Catalysed by sulfite reductase (NADPH) flavoprotein alpha-component: cysJ (YPD8_2954); sulfite reductase (NADPH) hemoprotein beta-component: cysI (YPD8_2953).

## Cysteine biosynthesis, serine => cysteine (module M00021, complete in this genome)
Step 1: L-Serine => O-Acetyl-L-serine. L-Serine + Acetyl-CoA <=> O-Acetyl-L-serine + CoA (R00586, EC 2.3.1.30). Catalysed by serine O-acetyltransferase: cysE (YPD8_0066).
Step 2: O-Acetyl-L-serine + Hydrogen sulfide => L-Cysteine. O-Acetyl-L-serine + Hydrogen sulfide <=> L-Cysteine + Acetate (R00897, EC 2.5.1.47). Catalysed by cysteine synthase: YPD8_3542, cysK (YPD8_2616), YPD8_2748.

## Further reactions
3'-Phosphoadenylyl sulfate => Adenylyl sulfate. 3'-Phosphoadenylyl sulfate + H2O <=> Adenylyl sulfate + Orthophosphate (R00508, EC 3.1.3.7). Catalysed by 3'(2'), 5'-bisphosphate nucleotidase: cysQ (YPD8_3102).
O-Succinyl-L-homoserine + Hydrogen sulfide => Succinate + L-Homocysteine. O-Succinyl-L-homoserine + Hydrogen sulfide <=> L-Homocysteine + Succinate (R01288, EC 2.5.1.48). Catalysed by cystathionine gamma-synthase: YPD8_0101.
Dimethyl sulfoxide => Dimethyl sulfide. Dimethyl sulfide + Menaquinone + H2O <=> Dimethyl sulfoxide + Menaquinol (R09501, EC 1.8.5.3). Catalysed by anaerobic dimethyl sulfoxide reductase subunit A: dmsA (YPD8_2591), dmsA (YPD8_2912); anaerobic dimethyl sulfoxide reductase subunit B: dmsB (YPD8_2592), dmsB (YPD8_2911); anaerobic dimethyl sulfoxide reductase subunit C: dmsC (YPD8_2593), dmsC (YPD8_2910).
Thiosulfate => Sulfite. Thiosulfate + Cyanide ion <=> Sulfite + Thiocyanate (R01931, EC 2.8.1.1). Catalysed by thiosulfate/3-mercaptopyruvate sulfurtransferase: YPD8_1085; thiosulfate sulfurtransferase: YPD8_0108.
L-Homoserine => O-Succinyl-L-homoserine. Succinyl-CoA + L-Homoserine <=> CoA + O-Succinyl-L-homoserine (R01777, EC 2.3.1.46). Catalysed by homoserine O-succinyltransferase/O-acetyltransferase: metA (YPD8_3280).
Taurine => Sulfite. Taurine + 2-Oxoglutarate + Oxygen <=> Sulfite + Aminoacetaldehyde + Succinate + CO2 (R05320, EC 1.14.11.17). Catalysed by taurine dioxygenase: tauD (YPD8_0169).
Alkanesulfonate => Sulfite. Alkanesulfonate + Reduced FMN + Oxygen <=> Aldehyde + FMN + Sulfite + H2O (R07210, EC 1.14.14.5). Catalysed by FMN reductase: ssuE (YPD8_3224); alkanesulfonate monooxygenase: ssuD (YPD8_3222).
Methanesulfonic acid => Sulfite. Methanesulfonic acid + Reduced FMN + Oxygen <=> FMN + Sulfite + H2O + Formaldehyde (R10206, EC 1.14.14.34, 1.14.14.5). Catalysed by FMN reductase: ssuE; alkanesulfonate monooxygenase: ssuD.

## Other genes on the map
cysP (YPD8_2636): thiosulfate-binding protein [K02048]
sbp1 (YPD8_0075): exported sulfate-binding protein [K23163]
cysT (YPD8_2635): sulfate transport system permease protein CysT [K02046]
cysW (YPD8_2634): sulfate transport system permease protein CysW [K02047]
cysA (YPD8_2633): sulfate transport ATP-binding protein [K02045; EC 7.3.2.3]
tauA (YPD8_0165): putative taurine-binding periplasmic protein precursor [K15551]
YPD8_0168: taurine transport system permease protein [K15552]
tauB (YPD8_0166): putative taurine transport ATP-binding protein [K10831; EC 7.6.2.7]
ssuA (YPD8_3223): solute-binding periplasmic protein of aliphatic sulfonates, ABC transporter [K15553]
ssuC (YPD8_3221): putative aliphatic sulfonates transport permease protein [K15554]
ssuB (YPD8_3220): putative aliphatic sulfonates transport ATP-binding protein [K15555; EC 7.6.2.14]

## Modules complete in this genome
Cysteine biosynthesis, serine => cysteine (M00021)
Assimilatory sulfate reduction, sulfate => H2S (M00176)
